# Valine, leucine and isoleucine degradation - Bartonella sp. A1379B
KEGG pathway bara00280
Organism: Bartonella sp. A1379B (Prokaryotes > Bacteria > Alphaproteobacteria > Bartonella)
Derived from the reference map by orthology, which does not show that the pathway is active here.
Class: Metabolism > Amino acid metabolism

Reactions:
L-Leucine <=> 4-Methyl-2-oxopentanoate. L-Leucine + 2-Oxoglutarate <=> 4-Methyl-2-oxopentanoate + L-Glutamate (R01090, EC 2.6.1.42). Catalysed by branched-chain amino acid aminotransferase: BA1379B_006180.
Enzyme N6-(dihydrolipoyl)lysine => Enzyme N6-(lipoyl)lysine. Enzyme N6-(dihydrolipoyl)lysine + NAD+ <=> Enzyme N6-(lipoyl)lysine + NADH + H+ (R07618, EC 1.8.1.4). Catalysed by dihydrolipoyl dehydrogenase: BA1379B_006760, BA1379B_012180.
(S)-Methylmalonate semialdehyde => Methylmalonate. (S)-Methylmalonate semialdehyde + NAD+ + H2O <=> Methylmalonate + NADH + H+ (R03869, EC 1.2.1.3). Catalysed by aldehyde dehydrogenase (NAD+): BA1379B_001020.
L-Valine <=> 3-Methyl-2-oxobutanoic acid. L-Valine + 2-Oxoglutarate <=> 3-Methyl-2-oxobutanoic acid + L-Glutamate (R01214, EC 2.6.1.42). Catalysed by branched-chain amino acid aminotransferase: BA1379B_006180.
L-Isoleucine <=> (S)-3-Methyl-2-oxopentanoic acid. L-Isoleucine + 2-Oxoglutarate <=> (S)-3-Methyl-2-oxopentanoic acid + L-Glutamate (R02199, EC 2.6.1.42). Catalysed by branched-chain amino acid aminotransferase: BA1379B_006180.
